Other glycan degradation - Streptococcus constellatus subsp. pharyngis C818
KEGG pathway scos00511
Organism: Streptococcus constellatus subsp. pharyngis C818 (Prokaryotes > Bacteria > Bacilli > Streptococcus)
Genes are placed on KEGG's reference pathway by orthology. The organism may not use every step.
Class: Metabolism > Glycan biosynthesis and metabolism

## Genes
- lacZ (SCR2_1366): beta-galactosidase [K01190; EC 3.2.1.23]
